Cardiolipin Biosynthesis CL(14:1(9Z)/15:1(9Z)/16:1(9Z)/25:1(11Z)) (SMP0010103, PW010961)

Organism: Saccharomyces cerevisiae
Category: Metabolite Pathway / Metabolic

Description
The biosynthesis of cardiolipin (CL) begins in the endoplasmic reticulum. Glycerone phosphate interacts with an NADPH resulting in the release of NADP and glycerol 3-phosphate. Glycerol 3-phosphate reacts with glycerol-3-phosphate O-acyltransferase resulting in the release of 1-acyl-sn-glycerol 3-phosphate (lysophosphatidic acid or LysoPA). The resulting compound reacts with an acyl-CoA via lysophosphatidate acyltransferase, resulting in the release of a phosphatidic acid (PA or 1,2-diacyl-sn-glycerol 3-phosphate). Phosphatidic acid is transported to the mitochondrial outer membrane. Once in, it gets transported into the mitochondrial inner membrane. The phosphatidic acid reacts with cytidine triphosphate through a phosphatidate cytidyltransferase resulting in the release of a CDP-diacylglycerol (CDP-DG). The resulting compound reacts with a glycerol 3-phosphate through a CDP-diacylglycerol-glycerol-3-phosphate 3-phosphatidyltransferase resulting in the release of cytidine monophosphate and phosphatidylglycerophosphate (PGP). PGP reacts with phosphatidylglycerophosphatase GEP4 resulting in the release of phosphatidylglycerol (PG). PG reacts with a CDP-DG through a cardiolipin synthase resulting in the release of CL and cytidine monophosphate. Cardiolipin remodelling begins with the removal of an acyl chain to form 1-monolysocardiolipin (1-MLCL) via the lipase Cld1p. This is followed by the enzyme Taz1p transferring an acyl chain from a phospholipid (e.g. phosphatidylcholine) to reform cardiolipin.

Reactions and transport
1. Hydrogen Ion + Glycerone phosphate + NADPH => NADP + Glycerol 3-phosphate
2. (2E)-Hexadecenoyl-CoA + Glycerol 3-phosphate => Coenzyme A + 1-palmitoylglycerol 3-phosphate; enzyme: Glycerol-3-phosphate O-acyltransferase (GPT2, SCT1)
3. Palmityl-CoA + 1-palmitoylglycerol 3-phosphate => Coenzyme A + PA(14:1(9Z)/15:1(9Z)); enzyme: oleoyl-CoA: lysophosphatidate acyltransferase (LOA1, ALE1, TGL4, SLC1, TGL5)
4. Transport: PA(14:1(9Z)/15:1(9Z)) [Mitochondrial Outer Membrane] => PA(14:1(9Z)/15:1(9Z)) [Inner Membrane]; transporter: Ups1/Mdm35p heterodimer (UPS1, MDM35)
5. Transport: PA(14:1(9Z)/15:1(9Z)) [Endoplasmic Reticulum] => PA(14:1(9Z)/15:1(9Z)) [Mitochondrial Outer Membrane]; transporter: ERMES COMPLEX (MMM1, MDM12, MDM10, MDM34)
6. Cytidine triphosphate + PA(14:1(9Z)/15:1(9Z)) + Hydrogen Ion => Pyrophosphate + CDP-DG(14:1(9Z)/15:1(9Z)); enzyme: Phosphatidate cytidylyltransferase (CDS1, TAM41); EC 2.7.7.41
7. Glycerol 3-phosphate + CDP-DG(14:1(9Z)/15:1(9Z)) => Cytidine monophosphate + PGP(16:0/16:0) + Hydrogen Ion; enzyme: CDP-diacylglycerol--glycerol-3-phosphate 3-phosphatidyltransferase (PGS1); EC 2.7.8.5
8. Water + PGP(16:0/16:0) => PG(16:0/16:0) + Phosphate; enzyme: Phosphatidylglycerophosphatase GEP4, mitochondrial (GEP4); EC 3.1.3.27
9. PG(16:0/16:0) + CDP-DG(16:1(9Z)/25:1(11Z)) => Cytidine monophosphate + CL(14:1(9Z)/15:1(9Z)/16:1(9Z)/25:1(11Z)) + Hydrogen Ion; enzyme: Cardiolipin synthase (CMP-forming) (CRD1); EC 2.7.8.41
10. CL(14:1(9Z)/15:1(9Z)/16:1(9Z)/25:1(11Z)) => CL(14:1(9Z)/15:1(9Z)/16:1(9Z)/25:1(11Z)) (the change is not specified)
11. CL(14:1(9Z)/15:1(9Z)/16:1(9Z)/25:1(11Z)) => 1-MLCL(0:0/14:1(9Z)/15:1(9Z)/16:1(9Z)); enzyme: lipase Cldp1 (CENPK1137D_3078)
12. 1-MLCL(0:0/14:1(9Z)/15:1(9Z)/16:1(9Z)) => 2-MLCL(14:1(9Z)/15:1(9Z)/16:1(9Z)/0:0)
13. 2-MLCL(14:1(9Z)/15:1(9Z)/16:1(9Z)/0:0) => 2-MLCL(14:1(9Z)/15:1(9Z)/16:1(9Z)/0:0) (the change is not specified)
14. 2-MLCL(14:1(9Z)/15:1(9Z)/16:1(9Z)/0:0) => CL(14:1(9Z)/15:1(9Z)/16:1(9Z)/25:1(11Z)); enzyme: transacylase Taz1p (CENPK1137D_1833)

Proteins
Glycerol-3-phosphate O-acyltransferase 2 (GPT2, P36148); Glycerol-3-phosphate O-acyltransferase 1 (SCT1, P32784); acyl-CoA:lyso-phospholipid acyltransferase (ALE1, Q08548); Probable 1-acyl-sn-glycerol-3-phosphate acyltransferase (SLC1, P33333); Lipase 4 (TGL4, P36165); Lysophosphatidic acid:oleoyl-CoA acyltransferase 1 (LOA1, Q06508); Lipase 5 (TGL5, Q12043); CDP-diacylglycerol--glycerol-3-phosphate 3-phosphatidyltransferase (PGS1, P25578); Phosphatidate cytidylyltransferase, mitochondrial (TAM41, P53230); Phosphatidylglycerophosphatase GEP4, mitochondrial (GEP4, P38812); Protein UPS1, mitochondrial (UPS1, Q05776); Mitochondrial distribution and morphology protein 34 (MDM34, P53083); Phosphatidate cytidylyltransferase (CDS1, P38221); Mitochondrial distribution and morphology protein 35 (MDM35, O60200); Maintenance of mitochondrial morphology protein 1 (MMM1, P41800); Mitochondrial distribution and morphology protein 10 (MDM10, P18409); Mitochondrial distribution and morphology protein 12 (MDM12, Q92328); Cardiolipin synthase (CMP-forming) (CRD1, Q07560); lipase Cldp1 (CENPK1137D_3078, N1P9W4); transacylase Taz1p (CENPK1137D_1833, N1NWI7)

Metabolites
(2E)-Hexadecenoyl-CoA; 1-MLCL(0:0/14:1(9Z)/15:1(9Z)/16:1(9Z)); 1-palmitoylglycerol 3-phosphate; 2-MLCL(14:1(9Z)/15:1(9Z)/16:1(9Z)/0:0); CDP-DG(14:1(9Z)/15:1(9Z)); CDP-DG(16:1(9Z)/25:1(11Z)); CL(14:1(9Z)/15:1(9Z)/16:1(9Z)/25:1(11Z)); Coenzyme A; Cytidine monophosphate; Cytidine triphosphate; Glycerol 3-phosphate; Glycerone phosphate; Hydrogen Ion; NADP; NADPH; PA(14:1(9Z)/15:1(9Z)); PG(16:0/16:0); PGP(16:0/16:0); Palmityl-CoA; Phosphate; Pyrophosphate; Water

References
PMID 8196651, PMID 7961476, PMID 15210723, PMID 7476212, PMID 8789261, PMID 9169874, PMID 11544256, PMID 8196765, PMID 24374639, PMID 7608137, PMID 1332308, PMID 8972579, PMID 8203164